One subsystem of allOutput (diCenzo-GC/S_meliloti_pSymA_swapping), a genome-scale metabolic model of an organism or community that the file does not name: 6 reactions and 19 genes.
The model file names no subsystems; reactions are grouped by the subsystem or pathway that their identifiers have in BiGG, VMH, KEGG or MetaCyc, so a group may be only a fragment of its pathway.

1. Glycerol:NAD+ oxidoreductase, EC 1.1.1.6
   NAD + Glycerol <-> H+ + NADH + Glycerone  (cytosol)
   Genes: smc02038

2. ATP:glycerone phosphotransferase, EC 2.7.1.29
   ATP + Glycerone <-> ADP + Glycerone-phosphate  (cytosol)
   Genes: smb20767 or (smb20307 or smb20313) or (smb20314 or smb20312)

3. Glycerol:NAD+ oxidoreductase, EC 1.1.1.-, 1.1.1.1, 1.1.1.21
   NAD + Glycerol <-> H+ + NADH + D-Glyceraldehyde  (cytosol)
   Genes: smc00105 or smc00680 or smc01816 or smc03929 or sma1296 or smc04270 or sma0263 or smc01582

4. D-Glyceraldehyde:NAD+ oxidoreductase, EC 1.2.1.3
   H2O + NAD + D-Glyceraldehyde -> 2 H+ + NADH + Glycerate  (cytosol)
   Genes: sma0796 or sma0220

5. ATP:glycerol 3-phosphotransferase, EC 2.7.1.30
   ATP + Glycerol <-> ADP + Glycerol-3-phosphate  (cytosol)
   Genes: smb21009

6. UDP-sulfoquinovose:diacylglycerol alpha-D-sulfoquinovosyltransferase, EC 2.4.1.-
   1,2-Diacyl-sn-glycerol dioctadec-11-enoyl + UDP-6-sulfoquinovose <-> H+ + UDP + SQDG  (cytosol)
   Genes: smc04081 and smc03963

Genes: smb20767, smb20307, smb20313, smb20314, smb20312, smc02038, smc00105, smc00680, smc01816, smc03929, sma1296, smc04270, sma0263, smc01582, smb21009, sma0796, sma0220, smc04081, smc03963

Subsystem: Glycerolipid metabolism